odd iso-branched-chain fatty acid biosynthesis in an organism or community that the file does not name
Subsystem of DF (cumbof/muODE), a genome-scale metabolic model of an organism or community that the file does not name. It holds 87 reactions and 10 genes.

1. L-Leucine:2-oxoglutarate aminotransferase (rxn00806_c0), EC 2.6.1.42
   2-Oxoglutarate + L-Leucine <=> L-Glutamate + 4MOP  (cytosol)
   Genes: CP102279_1_1214

2. L-Valine:2-oxoglutarate aminotransferase (rxn00903_c0), EC 2.6.1.42
   2-Oxoglutarate + L-Valine <=> L-Glutamate + 3-Methyl-2-oxobutanoate  (cytosol)
   Genes: CP102279_1_1214

3. L-Isoleucine:2-oxoglutarate aminotransferase (rxn01575_c0), EC 2.6.1.42
   2-Oxoglutarate + L-Isoleucine <=> L-Glutamate + 3MOP  (cytosol)
   Genes: CP102279_1_1214

4. Dodecanoyl-[acyl-carrier protein]:malonyl-CoA C-acyltransferase(decarboxylating, oxoacyl- and enoyl-reducing) (rxn05324_c0), EC 1.3.1.9
   H+ + NADH + (2E)-Dodecenoyl-[acp] => NAD + Dodecanoyl-ACP  (cytosol)
   Genes: CP102279_1_1815 or CP102279_1_2617

5. dodecanoyl-[acyl-carrier-protein]:malonyl-[acyl-carrier-protein] C-acyltransferase (decarboxylating) (rxn05345_c0), EC 2.3.1.179, 2.3.1.41
   H+ + Dodecanoyl-ACP + Malonyl-acyl-carrierprotein- => CO2 + 3-oxotetradecanoyl-acp + ACP  (cytosol)
   Genes: CP102279_1_1815 or CP102279_1_2614 or CP102279_1_2615 or CP102279_1_2619

6. (3R)-3-Hydroxytetradecanoyl-[acyl-carrier-protein]:NADP+ oxidoreductase (rxn05342_c0), EC 1.1.1.100
   NADP + HMA <=> H+ + NADPH + 3-oxotetradecanoyl-acp  (cytosol)
   Genes: CP102279_1_1815 or CP102279_1_2615

7. Dodecanoyl-[acyl-carrier-protein] hydrolase (rxn06556_c0), EC 3.1.2.21
   H2O + Dodecanoyl-ACP => H+ + ACP + ddca  (cytosol)
   Genes: CP102279_1_1593 or CP102279_1_2232 or CP102279_1_2234 or CP102279_1_686

8. (3R)-3-Hydroxybutanoyl-[acyl-carrier-protein] hydro-lyase (rxn05329_c0), EC 4.2.1.59
   (R)-3-Hydroxybutanoyl-[acyl-carrier protein] => H2O + But-2-enoyl-[acyl-carrier protein]  (cytosol)

9. Butyryl-[acyl-carrier protein]:malonyl-CoA C-acyltransferase(decarboxylating, oxoacyl- and enoyl-reducing) (rxn05322_c0), EC 1.3.1.9
   H+ + NADH + But-2-enoyl-[acyl-carrier protein] => NAD + Butyryl-ACP  (cytosol)
   Genes: CP102279_1_1815 or CP102279_1_2617

10. butyryl-[acyl-carrier protein]:malonyl-[acyl-carrier-protein] C-acyltransferase (decarboxylating) (rxn05346_c0), EC 2.3.1.179, 2.3.1.41
   H+ + Butyryl-ACP + Malonyl-acyl-carrierprotein- => CO2 + 3-Oxohexanoyl-[acp] + ACP  (cytosol)
   Genes: CP102279_1_1815 or CP102279_1_2614 or CP102279_1_2615 or CP102279_1_2619

11. (3R)-3-Hydroxyhexanoyl-[acyl-carrier-protein]:NADP+ oxidoreductase (rxn05337_c0), EC 1.1.1.100
   NADP + D-3-Hydroxyhexanoyl-[acp] <=> H+ + NADPH + 3-Oxohexanoyl-[acp]  (cytosol)
   Genes: CP102279_1_1815 or CP102279_1_2615

12. Butyryl-[acyl-carrier protein]:malonyl-CoA C-acyltransferase(decarboxylating, oxoacyl- and enoyl-reducing and thioester-hydrolysing) (rxn05353_c0), EC 1.3.1.10, 1.3.1.104, 1.3.1.39
   H+ + NADPH + But-2-enoyl-[acyl-carrier protein] => NADP + Butyryl-ACP  (cytosol)
   Genes: CP102279_1_2617

13. 3-hydroxyacyl-[acyl-carrier-protein] dehydratase (n-C4:0) (rxn07981_c0), EC 4.2.1.59
   (R)-3-Hydroxyacyl-[acyl-carrier protein] <=> H2O + But-2-enoyl-[acyl-carrier protein]  (cytosol)

14. (3R)-3-Hydroxybutanoyl-[acyl-carrier-protein] hydro-lyase (rxn05330_c0), EC 2.3.1.85, 2.3.1.86
   D-3-Hydroxyhexanoyl-[acp] <=> H2O + (2E)-Hexenoyl-[acp]  (cytosol)
   Genes: CP102279_1_1815 or CP102279_1_2615

15. Hexanoyl-[acyl-carrier protein]:malonyl-CoA C-acyltransferase(decarboxylating, oxoacyl- and enoyl-reducing) (rxn05326_c0), EC 1.3.1.9
   H+ + NADH + (2E)-Hexenoyl-[acp] => NAD + Hexanoyl-ACP  (cytosol)
   Genes: CP102279_1_1815 or CP102279_1_2617

16. hexanoyl-[acyl-carrier protein]:malonyl-[acyl-carrier-protein] C-acyltransferase (decarboxylating) (rxn05350_c0), EC 2.3.1.179, 2.3.1.41
   H+ + Hexanoyl-ACP + Malonyl-acyl-carrierprotein- => CO2 + 3-oxooctanoyl-acp + ACP  (cytosol)
   Genes: CP102279_1_1815 or CP102279_1_2614 or CP102279_1_2615 or CP102279_1_2619

17. (3R)-3-Hydroxyoctanoyl-[acyl-carrier-protein]:NADP+ oxidoreductase (rxn05341_c0), EC 1.1.1.100
   NADP + (R)-3-Hydroxyoctanoyl-[acyl-carrier protein] <=> H+ + NADPH + 3-oxooctanoyl-acp  (cytosol)
   Genes: CP102279_1_1815 or CP102279_1_2615

18. Hexanoyl-[acyl-carrier protein]:oxoacyl- and enoyl-reducing and thioester-hydrolysing) (rxn05357_c0), EC 2.3.1.85, 2.3.1.86
   H+ + NADPH + (2E)-Hexenoyl-[acp] => NADP + Hexanoyl-ACP  (cytosol)
   Genes: CP102279_1_1815 or CP102279_1_2617

19. (3R)-3-Hydroxypalmitoyl-[acyl-carrier-protein] hydro-lyase (rxn05332_c0), EC 2.3.1.85, 2.3.1.86
   R-3-hydroxypalmitoyl-acyl-carrierprotein- <=> H2O + (2E)-Hexadecenoyl-[acp]  (cytosol)
   Genes: CP102279_1_1815 or CP102279_1_2615

20. Hexadecanoyl-[acyl-carrier protein]:malonyl-CoA C-acyltransferase(decarboxylating, oxoacyl- and enoyl-reducing) (rxn05328_c0), EC 1.3.1.9
   H+ + NADH + (2E)-Hexadecenoyl-[acp] => NAD + hexadecanoyl-acp  (cytosol)
   Genes: CP102279_1_1815 or CP102279_1_2617

21. Hexadecanoyl-[acyl-carrier protein:malonyl-CoA C-acyltransferase(decarboxylating, oxoacyl- and enoyl-reducing and thioester-hydrolysing) (rxn05354_c0), EC 2.3.1.85, 2.3.1.86
   H+ + NADPH + (2E)-Hexadecenoyl-[acp] => NADP + hexadecanoyl-acp  (cytosol)
   Genes: CP102279_1_1815 or CP102279_1_2617

22. trans hexadecenoyl-[acp] reductase (rxn08392_c0), EC 1.3.1.9
   H+ + NADH + (2E)-Hexadecenoyl-[acp] => NAD + Palmitoyl-ACP  (cytosol)
   Genes: CP102279_1_2617

23. trans hexadecenoyl-[acp] reductase (NADPH, B-specific) (rxn08393_c0), EC 1.3.1.10, 1.3.1.104, 1.3.1.39
   H+ + NADPH + (2E)-Hexadecenoyl-[acp] <=> NADP + Palmitoyl-ACP  (cytosol)
   Genes: CP102279_1_2617

24. (3R)-3-Hydroxybutanoyl-[acyl-carrier-protein] hydro-lyase (rxn05334_c0), EC 2.3.1.85, 2.3.1.86
   (R)-3-Hydroxyoctanoyl-[acyl-carrier protein] => H2O + (2E)-Octenoyl-[acp]  (cytosol)
   Genes: CP102279_1_1815 or CP102279_1_2615

25. Octanoyl-[acyl-carrier protein]:malonyl-CoA C-acyltransferase(decarboxylating, oxoacyl- and enoyl-reducing) (rxn05325_c0), EC 1.3.1.9
   H+ + NADH + (2E)-Octenoyl-[acp] => NAD + Octanoyl-ACP  (cytosol)
   Genes: CP102279_1_1815 or CP102279_1_2617

26. Octanoyl-[acyl-carrier protein]:malonyl-[acyl-carrier-protein] C-acyltransferase (decarboxylating) (rxn05343_c0), EC 2.3.1.179, 2.3.1.41
   H+ + Octanoyl-ACP + Malonyl-acyl-carrierprotein- => CO2 + 3-oxodecanoyl-acp + ACP  (cytosol)
   Genes: CP102279_1_1815 or CP102279_1_2614 or CP102279_1_2615 or CP102279_1_2619

27. (3R)-3-Hydroxydecanoyl-[acyl-carrier-protein]:NADP+ oxidoreductase (rxn05338_c0), EC 1.1.1.100
   H+ + NADPH + 3-oxodecanoyl-acp => NADP + (R)-3-Hydroxydecanoyl-[acyl-carrier protein]  (cytosol)
   Genes: CP102279_1_1815 or CP102279_1_2615

28. (3R)-3-Hydroxybutanoyl-[acyl-carrier-protein] hydro-lyase (rxn05333_c0), EC 2.3.1.85, 2.3.1.86
   (R)-3-Hydroxydecanoyl-[acyl-carrier protein] <=> H2O + (2E)-Decenoyl-[acp]  (cytosol)
   Genes: CP102279_1_1815 or CP102279_1_2615

29. Decanoyl-[acyl-carrier protein]:malonyl-CoA C-acyltransferase(decarboxylating, oxoacyl- and enoyl-reducing) (rxn05327_c0), EC 1.3.1.9
   H+ + NADH + (2E)-Decenoyl-[acp] => NAD + Decanoyl-ACP  (cytosol)
   Genes: CP102279_1_1815 or CP102279_1_2617

30. Decanoyl-[acyl-carrier protein]:malonyl-[acyl-carrier-protein] C-acyltransferase (decarboxylating) (rxn05348_c0), EC 2.3.1.179, 2.3.1.41
   H+ + Decanoyl-ACP + Malonyl-acyl-carrierprotein- => CO2 + 3-oxododecanoyl-acp + ACP  (cytosol)
   Genes: CP102279_1_1815 or CP102279_1_2614 or CP102279_1_2615 or CP102279_1_2619

31. (3R)-3-Hydroxydodecanoyl-[acyl-carrier-protein]:NADP+ oxidoreductase (rxn05340_c0), EC 1.1.1.100
   NADP + D-3-Hydroxydodecanoyl-[acp] <=> H+ + NADPH + 3-oxododecanoyl-acp  (cytosol)
   Genes: CP102279_1_1815 or CP102279_1_2615

32. fatty-acyl-ACP hydrolase (rxn08433_c0), EC 3.1.2.14
   H2O + Decanoyl-ACP => H+ + ACP + Decanoate  (cytosol)

33. Decanoyl-[acyl-carrier protein]:malonyl-CoA C-acyltransferase(decarboxylating, oxoacyl- and enoyl-reducing and thioester-hydrolysing) (rxn05356_c0), EC 2.3.1.85, 2.3.1.86
   H+ + NADPH + (2E)-Decenoyl-[acp] => NADP + Decanoyl-ACP  (cytosol)
   Genes: CP102279_1_1815 or CP102279_1_2617

34. fatty-acyl-ACP hydrolase (rxn08438_c0), EC 3.1.2.14
   H2O + Octanoyl-ACP => H+ + ACP + octanoate  (cytosol)

35. Octanoyl-[acyl-carrier protein]:malonyl-CoA C-acyltransferase(decarboxylating, oxoacyl- and enoyl-reducing and thioester-hydrolysing) (rxn05352_c0), EC 2.3.1.85, 2.3.1.86
   H+ + NADPH + (2E)-Octenoyl-[acp] => NADP + Octanoyl-ACP  (cytosol)
   Genes: CP102279_1_1815 or CP102279_1_2617

36. (3R)-3-Hydroxypalmitoyl-[acyl-carrier-protein] hydro-lyase (rxn05335_c0), EC 2.3.1.85, 2.3.1.86
   HMA <=> H2O + (2E)-Tetradecenoyl-[acp]  (cytosol)
   Genes: CP102279_1_1815 or CP102279_1_2615

37. Tetradecanoyl-[acyl-carrier protein]:malonyl-CoA C-acyltransferase(decarboxylating, oxoacyl- and enoyl-reducing) (rxn05323_c0), EC 1.3.1.9
   H+ + NADH + (2E)-Tetradecenoyl-[acp] => NAD + Myristoyl-ACP  (cytosol)
   Genes: CP102279_1_1815 or CP102279_1_2617

38. Tetradecanoyl-[acyl-carrier protein]:malonyl-[acyl-carrier-protein] C-acyltransferase (decarboxylating) (rxn05344_c0), EC 2.3.1.179, 2.3.1.41
   H+ + Myristoyl-ACP + Malonyl-acyl-carrierprotein- => CO2 + 3-oxohexadecanoyl-acp + ACP  (cytosol)
   Genes: CP102279_1_1815 or CP102279_1_2614 or CP102279_1_2615 or CP102279_1_2619

39. (3R)-3-Hydroxypalmitoyl-[acyl-carrier-protein]:NADP+ oxidoreductase (rxn05336_c0), EC 1.1.1.100
   NADP + R-3-hydroxypalmitoyl-acyl-carrierprotein- <=> H+ + NADPH + 3-oxohexadecanoyl-acp  (cytosol)
   Genes: CP102279_1_1815 or CP102279_1_2615

40. fatty-acyl-ACP hydrolase (rxn08434_c0), EC 3.1.2.14
   H2O + Myristoyl-ACP => H+ + ACP + Myristic acid  (cytosol)

41. Tetradecanoyl-[acyl-carrier protein]:malonyl-CoA C-acyltransferase(decarboxylating, oxoacyl- and enoyl-reducing and thioester-hydrolysing) (rxn05351_c0), EC 2.3.1.85, 2.3.1.86
   H+ + NADPH + (2E)-Tetradecenoyl-[acp] => NADP + Myristoyl-ACP  (cytosol)
   Genes: CP102279_1_1815 or CP102279_1_2617

42. (3R)-3-Hydroxybutanoyl-[acyl-carrier protein]:NADP+ oxidoreductase (rxn05339_c0), EC 1.1.1.100
   NADP + (R)-3-Hydroxybutanoyl-[acyl-carrier protein] <=> H+ + NADPH + Acetoacetyl-ACP  (cytosol)
   Genes: CP102279_1_1815 or CP102279_1_2615

43. Acyl-[acyl-carrier-protein]:malonyl-[acyl-carrier-protein] C-acyltransferase (decarboxylating) (rxn05347_c0), EC 2.3.1.179, 2.3.1.41
   H+ + Malonyl-acyl-carrierprotein- + Acetyl-ACP => CO2 + Acetoacetyl-ACP + ACP  (cytosol)
   Genes: CP102279_1_1815 or CP102279_1_2614 or CP102279_1_2615 or CP102279_1_2619

44. Dodecanoyl-[acyl-carrier protein]: malonyl-CoA C-acyltransferase(decarboxylating, oxoacyl- and enoyl-reducing and thioester-hydrolysing) (rxn05355_c0), EC 2.3.1.85, 2.3.1.86
   H+ + NADPH + (2E)-Dodecenoyl-[acp] => NADP + Dodecanoyl-ACP  (cytosol)
   Genes: CP102279_1_1815 or CP102279_1_2617

45. 4-methyl-3-oxo-hexanoyl-ACP:NADP+ oxidoreductase (rxn05360_c0), EC 1.1.1.100
   H+ + NADPH + 4-methyl-3-oxo-hexanoyl-ACP <=> NADP + 4-methyl-3-hydroxy-hexanoyl-ACP  (cytosol)
   Genes: CP102279_1_2615

46. 6-methyl-3-oxo-octanoyl-ACP:NADP+ oxidoreductase (rxn05364_c0), EC 1.1.1.100
   H+ + NADPH + 6-methyl-3-oxo-octanoyl-ACP <=> NADP + 6-methyl-3-hydroxy-octanoyl-ACP  (cytosol)
   Genes: CP102279_1_2615

47. 8-methyl-3-oxo-decanoyl-ACP:NADP+ oxidoreductase (rxn05368_c0), EC 1.1.1.100
   H+ + NADPH + 8-methyl-3-oxo-decanoyl-ACP <=> NADP + 8-methyl-3-hydroxy-decanoyl-ACP  (cytosol)
   Genes: CP102279_1_2615

48. 10-methyl-3-oxo-dodecanoyl-ACP:NADP+ oxidoreductase (rxn05372_c0), EC 1.1.1.100
   H+ + NADPH + 10-methyl-3-oxo-dodecanoyl-ACP <=> NADP + 10-methyl-3-hydroxy-dodecanoyl-ACP  (cytosol)
   Genes: CP102279_1_2615

49. 12-methyl-3-oxo-tetra-decanoyl-ACP:NADP+ oxidoreductase (rxn05376_c0), EC 1.1.1.100
   H+ + NADPH + 12-methyl-3-oxo-tetra-decanoyl-ACP <=> NADP + 12-methyl-3-hydroxy-tetra-decanoyl-ACP  (cytosol)
   Genes: CP102279_1_2615

50. 14-methyl-3-oxo-hexa-decanoyl-ACP:NADP+ oxidoreductase (rxn05380_c0), EC 1.1.1.100
   H+ + NADPH + 14-methyl-3-oxo-hexa-decanoyl-ACP <=> NADP + 14-methyl-3-hydroxy-hexa-decanoyl-ACP  (cytosol)
   Genes: CP102279_1_2615

51. 5-methyl-3-oxo-hexanoyl-ACP:NADP+ oxidoreductase (rxn05385_c0), EC 1.1.1.100
   H+ + NADPH + 5-methyl-3-oxo-hexanoyl-ACP <=> NADP + 5-methyl-3-hydroxy-hexanoyl-ACP  (cytosol)
   Genes: CP102279_1_2615

52. 7-methyl-3-oxo-octanoyl-ACP:NADP+ oxidoreductase (rxn05389_c0), EC 1.1.1.100
   H+ + NADPH + 7-methyl-3-oxo-octanoyl-ACP <=> NADP + 7-methyl-3-hydroxy-octanoyl-ACP  (cytosol)
   Genes: CP102279_1_2615

53. 9-methyl-3-oxo-decanoyl-ACP:NADP+ oxidoreductase (rxn05393_c0), EC 1.1.1.100
   H+ + NADPH + 9-methyl-3-oxo-decanoyl-ACP <=> NADP + 9-methyl-3-hydroxy-decanoyl-ACP  (cytosol)
   Genes: CP102279_1_2615

54. 11-methyl-3-oxo-dodecanoyl-ACP:NADP+ oxidoreductase (rxn05397_c0), EC 1.1.1.100
   H+ + NADPH + 11-methyl-3-oxo-dodecanoyl-ACP <=> NADP + 11-methyl-3-hydroxy-dodecanoyl-ACP  (cytosol)
   Genes: CP102279_1_2615

55. 13-methyl-3-oxo-tetra-decanoyl-ACP:NADP+ oxidoreductase (rxn05401_c0), EC 1.1.1.100
   H+ + NADPH + 13-methyl-3-oxo-tetra-decanoyl-ACP <=> NADP + 13-methyl-3-hydroxy-tetra-decanoyl-ACP  (cytosol)
   Genes: CP102279_1_2615

56. 15-methyl-3-oxo-hexa-decanoyl-ACP:NADP+ oxidoreductase (rxn05405_c0), EC 1.1.1.100
   H+ + NADPH + 15-methyl-3-oxo-hexa-decanoyl-ACP <=> NADP + 15-methyl-3-hydroxy-hexa-decanoyl-ACP  (cytosol)
   Genes: CP102279_1_2615

57. 4-methyl-3-oxo-pentanoyl-ACP:NADP+ oxidoreductase (rxn05410_c0), EC 1.1.1.100
   H+ + NADPH + 4-methyl-3-oxo-pentanoyl-ACP <=> NADP + 4-methyl-3-hydroxy-pentanoyl-ACP  (cytosol)
   Genes: CP102279_1_2615

58. 6-methyl-3-oxo-heptanoyl-ACP:NADP+ oxidoreductase (rxn05414_c0), EC 1.1.1.100
   H+ + NADPH + 6-methyl-3-oxo-heptanoyl-ACP <=> NADP + 6-methyl-3-hydroxy-heptanoyl-ACP  (cytosol)
   Genes: CP102279_1_2615

59. 8-methyl-3-oxo-nonanoyl-ACP:NADP+ oxidoreductase (rxn05418_c0), EC 1.1.1.100
   H+ + NADPH + 8-methyl-3-oxo-nonanoyl-ACP <=> NADP + 8-methyl-3-hydroxy-nonanoyl-ACP  (cytosol)
   Genes: CP102279_1_2615

60. 10-methyl-3-oxo-undecanoyl-ACP:NADP+ oxidoreductase (rxn05422_c0), EC 1.1.1.100
   H+ + NADPH + 10-methyl-3-oxo-undecanoyl-ACP <=> NADP + 10-methyl-3-hydroxy-undecanoyl-ACP  (cytosol)
   Genes: CP102279_1_2615

61. 12-methyl-3-oxo-tridecanoyl-ACP:NADP+ oxidoreductase (rxn05426_c0), EC 1.1.1.100
   H+ + NADPH + 12-methyl-3-oxo-tridecanoyl-ACP <=> NADP + 12-methyl-3-hydroxy-tridecanoyl-ACP  (cytosol)
   Genes: CP102279_1_2615

62. 14-methyl-3-oxo-pentadecanoyl-ACP:NADP+ oxidoreductase (rxn05430_c0), EC 1.1.1.100
   H+ + NADPH + 14-methyl-3-oxo-pentadecanoyl-ACP <=> NADP + 14-methyl-3-hydroxy-pentadecanoyl-ACP  (cytosol)
   Genes: CP102279_1_2615

63. 3-Hydroxyoctodecanoyl-ACP:NADP+ oxidoreductase (rxn05461_c0), EC 1.1.1.100
   H+ + NADPH + 3-Oxooctodecanoyl-ACP <=> NADP + 3-Hydroxyoctodecanoyl-ACP  (cytosol)
   Genes: CP102279_1_2615

64. acyl-[acyl-carrier-protein]:NAD+ oxidoreductase (rxn05994_c0), EC 1.3.1.9
   H+ + NADH + trans-2,3-Dehydroacyl-[acyl-carrier protein] => NAD + Acyl-[acyl-carrier protein]  (cytosol)
   Genes: CP102279_1_2617

65. Acyl-[acyl-carrier protein]:NADP+ oxidoreductase (A-specific) (rxn05995_c0), EC 1.3.1.10, 1.3.1.104, 1.3.1.39
   H+ + NADPH + trans-2,3-Dehydroacyl-[acyl-carrier protein] => NADP + Acyl-[acyl-carrier protein]  (cytosol)
   Genes: CP102279_1_2617

66. (3R)-3-Hydroxypalmitoyl-[acyl-carrier protein] hydro-lyase (rxn06698_c0), EC 4.2.1.59
   R-3-hydroxypalmitoyl-acyl-carrierprotein- <=> H2O + 2-Hexadecenoyl-[acyl-carrier protein]  (cytosol)

67. rxn07579 (rxn07579_c0), EC 1.3.1.9
   H+ + NADH + (2E)-Octadecenoyl-[acp] => NAD + Stearoyl-[acyl-carrier protein]  (cytosol)
   Genes: CP102279_1_2617

68. RXN-9548 (rxn34724_c0), EC 3.1.2.14
   H2O + Stearoyl-[acyl-carrier protein] => H+ + ACP + ocdca  (cytosol)

69. 3-oxoacyl-[acyl-carrier-protein] reductase (n-C12:1) (rxn07987_c0), EC 1.1.1.100
   H+ + NADPH + 3-oxo-cis-dodec-5-enoyl-[acyl-carrier protein] <=> NADP + (R)-3-hydroxy-cis-dodec-5-enoyl-[acyl-carrier protein]  (cytosol)
   Genes: CP102279_1_2615

70. 3-hydroxyacyl-[acyl-carrier-protein] dehydratase (n-C12:1) (rxn07976_c0), EC 4.2.1.59
   (R)-3-hydroxy-cis-dodec-5-enoyl-[acyl-carrier protein] => H2O + trans-3-cis-5-dodecenoyl-[acyl-carrier protein]  (cytosol)

71. enoyl-[acyl-carrier-protein] reductase (NADH) (n-C12:1) (rxn08386_c0), EC 1.3.1.9
   H+ + NADH + trans-3-cis-5-dodecenoyl-[acyl-carrier protein] <=> NAD + cis-dodec-5-enoyl-[acyl-carrier protein]  (cytosol)
   Genes: CP102279_1_2617

72. enoyl-[acyl-carrier-protein] reductase (NADPH) (n-C12:1) (rxn08387_c0), EC 1.3.1.10, 1.3.1.104, 1.3.1.39
   H+ + NADPH + trans-3-cis-5-dodecenoyl-[acyl-carrier protein] <=> NADP + cis-dodec-5-enoyl-[acyl-carrier protein]  (cytosol)
   Genes: CP102279_1_2617

73. 3-oxoacyl-[acyl-carrier-protein] reductase (n-C14:1) (rxn07989_c0), EC 1.1.1.100
   H+ + NADPH + 3-oxo-cis-myristol-7-eoyl-[acyl-carrier protein] <=> NADP + (R)-3-hydroxy-cis-myristol-7-eoyl-[acyl-carrier protein]  (cytosol)
   Genes: CP102279_1_2615

74. 3-hydroxyacyl-[acyl-carrier-protein] dehydratase (n-C14:1) (rxn07977_c0), EC 4.2.1.59
   (R)-3-hydroxy-cis-myristol-7-eoyl-[acyl-carrier protein] => H2O + trans-3-cis-7-myristoleoyl-[acyl-carrier protein]  (cytosol)

75. enoyl-[acyl-carrier-protein] reductase (NADH) (n-C14:1) (rxn08390_c0), EC 1.3.1.9
   H+ + NADH + trans-3-cis-7-myristoleoyl-[acyl-carrier protein] <=> NAD + Tetradecenoyl-ACP  (cytosol)
   Genes: CP102279_1_2617

76. enoyl-[acyl-carrier-protein] reductase (NADPH) (n-C14:1) (rxn08391_c0), EC 1.3.1.10, 1.3.1.104, 1.3.1.39
   H+ + NADPH + trans-3-cis-7-myristoleoyl-[acyl-carrier protein] <=> NADP + Tetradecenoyl-ACP  (cytosol)
   Genes: CP102279_1_2617

77. 3-oxoacyl-[acyl-carrier-protein] reductase (n-C16:1) (rxn07991_c0), EC 1.1.1.100
   H+ + NADPH + 3-oxo-cis-palm-9-eoyl-[acyl-carrier protein] <=> NADP + (R)-3-hydroxy-cis-palm-9-eoyl-[acyl-carrier protein]  (cytosol)
   Genes: CP102279_1_2615

78. 3-hydroxyacyl-[acyl-carrier-protein] dehydratase (n-C16:1) (rxn07978_c0), EC 4.2.1.59
   (R)-3-hydroxy-cis-palm-9-eoyl-[acyl-carrier protein] => H2O + trans-3-cis-9-palmitoleoyl-[acyl-carrier protein]  (cytosol)

79. enoyl-[acyl-carrier-protein] reductase (NADH) (n-C16:1) (rxn08394_c0), EC 1.3.1.9
   H+ + NADH + trans-3-cis-9-palmitoleoyl-[acyl-carrier protein] <=> NAD + Hexadecenoyl-ACP  (cytosol)
   Genes: CP102279_1_2617

80. enoyl-[acyl-carrier-protein] reductase (NADPH) (n-C16:1) (rxn08395_c0), EC 1.3.1.10, 1.3.1.104, 1.3.1.39
   H+ + NADPH + trans-3-cis-9-palmitoleoyl-[acyl-carrier protein] <=> NADP + Hexadecenoyl-ACP  (cytosol)
   Genes: CP102279_1_2617

81. 3-oxoacyl-[acyl-carrier-protein] reductase (n-C18:0) (rxn07992_c0), EC 1.1.1.100
   H+ + NADPH + 3-Oxooctadecanoyl-[acyl-carrier protein] <=> NADP + R-3-Hydroxyoctadecanoyl-acyl-carrierprotein-  (cytosol)
   Genes: CP102279_1_2615

82. 3-hydroxyacyl-[acyl-carrier-protein] dehydratase (n-C18:0) (rxn07979_c0), EC 4.2.1.59
   R-3-Hydroxyoctadecanoyl-acyl-carrierprotein- => H2O + trans-octadec-2-enoyl-[acyl-carrier protein]  (cytosol)

83. 3-oxoacyl-[acyl-carrier-protein] reductase (n-C18:1) (rxn07993_c0), EC 1.1.1.100
   H+ + NADPH + 3-oxo-cis-vacc-11-enoyl-[acyl-carrier protein] <=> NADP + (R)-3-hydroxy-cis-vacc-11-enoyl-[acyl-carrier protein]  (cytosol)
   Genes: CP102279_1_2615

84. 3-hydroxyacyl-[acyl-carrier-protein] dehydratase (n-C18:1) (rxn07980_c0), EC 4.2.1.59
   (R)-3-hydroxy-cis-vacc-11-enoyl-[acyl-carrier protein] => H2O + trans-3-cis-11-vacceoyl-[acyl-carrier protein]  (cytosol)

85. enoyl-[acyl-carrier-protein] reductase (NADH) (n-C18:1) (rxn08398_c0), EC 1.3.1.9
   H+ + NADH + trans-3-cis-11-vacceoyl-[acyl-carrier protein] <=> NAD + Octadecenoyl-ACP  (cytosol)
   Genes: CP102279_1_2617

86. enoyl-[acyl-carrier-protein] reductase (NADPH) (n-C18:1) (rxn08399_c0), EC 1.3.1.10, 1.3.1.104, 1.3.1.39
   H+ + NADPH + trans-3-cis-11-vacceoyl-[acyl-carrier protein] <=> NADP + Octadecenoyl-ACP  (cytosol)
   Genes: CP102279_1_2617

87. fatty-acyl-ACP hydrolase (rxn09456_c0), EC 3.1.2.14
   H2O + Octadecanoyl-ACP => H+ + ACP + ocdca  (cytosol)

Genes: CP102279_1_1214, CP102279_1_1815, CP102279_1_2617, CP102279_1_2615, CP102279_1_2614, CP102279_1_2619, CP102279_1_1593, CP102279_1_2232, CP102279_1_2234, CP102279_1_686